Citrate cycle (TCA cycle) in Erwinia billingiae (strain Eb661)
Subsystem of Path2Models BMID000000141776, a genome-scale metabolic model of Erwinia billingiae (strain Eb661). It holds 25 reactions and 40 genes.
The model assigns no subsystems; reactions are grouped by the KEGG pathway of their KEGG reaction, so a group may be only a fragment of its pathway. Arrows are two-way because the pipeline did not curate directions.

- H(+) + oxalatosuccinate(3-) ⇌ CO(2) + 2-oxoglutarate in the intracellular. oxalosuccinate carboxy-lyase (2-oxoglutarate-forming) (EC 1.1.1.41, 1.1.1.42, 4.1.1.-), encoded by icd [EbC_16940] or MetaCyc_GHYX_1753_MONOMER.
- 2 H(+) + 2-oxoglutarate + Thiamine diphosphate ⇌ CO(2) + 3-Carboxy-1-hydroxypropyl-ThPP in the intracellular. R00621 (EC 1.2.4.2), encoded by sucA [EbC_12990] or lpdA [EbC_07500] or odhB [EbC_13000].
- [Dihydrolipoyllysine-residue succinyltransferase] S-succinyldihydrolipoyllysine + Thiamine diphosphate ⇌ 3-Carboxy-1-hydroxypropyl-ThPP + Enzyme N6-(lipoyl)lysine in the intracellular. R03316 (EC 1.2.4.2), encoded by sucA [EbC_12990] or lpdA [EbC_07500] or odhB [EbC_13000].
- H(+) + [Dihydrolipoyllysine-residue acetyltransferase] S-acetyldihydrolipoyllysine + Thiamine diphosphate ⇌ 2-Hydroxyethyl-ThPP + Enzyme N6-(lipoyl)lysine in the intracellular. R03270 (EC 1.2.4.1), encoded by aceE [EbC_07480] or aceF [EbC_07490] or lpdA [EbC_07500].
- H(+) + H(+) + pyruvate + Thiamine diphosphate ⇌ CO(2) + 2-Hydroxyethyl-ThPP in the intracellular. pyruvate:thiamin diphosphate acetaldehydetransferase (decarboxylating) (EC 1.2.4.1, 2.2.1.6, 4.1.1.1), encoded by aceE [EbC_07480] or alsS [EbC_00140] or ilvG [EbC_01840] or ilvI [EbC_07080] or ilvN [EbC_07090] or aceF [EbC_07490] or lpdA [EbC_07500] or MetaCyc_GHYX_1534_MONOMER or MetaCyc_GHYX_784_MONOMER.
- CO(2) + ADP + phosphoenolpyruvate ⇌ ATP + oxaloacetate in the intracellular. ATP:oxaloacetate carboxy-lyase (transphosphorylating;phosphoenolpyruvate-forming) (EC 4.1.1.49), encoded by pckA [EbC_42010] or ppc [EbC_01670] or MetaCyc_GHYX_4298_MONOMER.
- H2O + acetyl-CoA(4-) + oxaloacetate ⇌ H(+) + CoA + citrate in the intracellular. acetyl-CoA:oxaloacetate C-acetyltransferase (thioester-hydrolysing) (EC 2.3.3.1, 2.3.3.3, 4.1.3.7), encoded by EBC_RS08190 [EbC_12940] or MetaCyc_GHYX_1345_MONOMER.
- H2O + cis-aconitate(3-) ⇌ citrate in the intracellular. citrate hydro-lyase (cis-aconitate-forming) (EC 4.2.1.3, 4.2.1.4), encoded by acnB [EbC_07510] or acnA [EbC_23630] or MetaCyc_GHYX_787_MONOMER or MetaCyc_GHYX_2425_MONOMER.
- CoA + citrate + ATP ⇌ acetyl-CoA(4-) + oxaloacetate + ADP + phosphate in the intracellular. acetyl-CoA:oxaloacetate C-acetyltransferase [(pro-S)-carboxymethyl-forming, ADP-phosphorylating] (EC 2.3.3.8, 4.1.3.6), encoded by EBC_RS08190 [EbC_12940].
- dihydrolipoylprotein + acetyl-CoA(4-) ⇌ CoA + [Dihydrolipoyllysine-residue acetyltransferase] S-acetyldihydrolipoyllysine in the intracellular. acetyl-CoA:enzyme N6-(dihydrolipoyl)lysine S-acetyltransferase (EC 2.3.1.12), encoded by aceF [EbC_07490] or aceE [EbC_07480] or lpdA [EbC_07500].
- H(+) + CO(2) + reduced ferredoxin + acetyl-CoA(4-) ⇌ CoA + oxidized ferredoxin + pyruvate in the intracellular. pyruvate:ferredoxin 2-oxidoreductase (CoA-acetylating) (EC 1.2.7.-, 1.2.7.1), encoded by aceE [EbC_07480] or aceF [EbC_07490] or lpdA [EbC_07500] or pflB [EbC_14970].
- 2 H(+) + CO(2) + 2 reduced ferredoxin + succinyl-CoA(5-) ⇌ CoA + 2 oxidized ferredoxin + 2-oxoglutarate in the intracellular. 2-oxoglutarate:ferredoxin oxidoreductase (decarboxylating) (EC 1.2.7.3), encoded by lpdA [EbC_07500] or sucA [EbC_12990] or odhB [EbC_13000].
- NAD(+) + isocitrate(3-) ⇌ NADH(2-) + CO(2) + 2-oxoglutarate in the intracellular. Isocitrate:NAD+ oxidoreductase (decarboxylating) (EC 1.1.1.286, 1.1.1.41), encoded by icd [EbC_16940].
- H(+) + oxaloacetate + GTP ⇌ CO(2) + GDP(2-) + phosphoenolpyruvate in the intracellular. GTP:oxaloacetate carboxy-lyase (adding GTP;phosphoenolpyruvate-forming) (EC 4.1.1.32), encoded by ppc [EbC_01670] or pckA [EbC_42010].
- H(+) + CO(2) + phosphoenolpyruvate + IDP ⇌ ITP(3-) + oxaloacetate in the intracellular. ITP:oxaloacetate carboxy-lyase (adding ITP; phosphoenolpyruvate-forming) (EC 4.1.1.32, 4.1.1.49), encoded by ppc [EbC_01670] or pckA [EbC_42010].
- H(+) + phosphate + IDP + succinyl-CoA(5-) ⇌ CoA + succinate(2-) + ITP(3-) in the intracellular. Succinate:CoA ligase (IDP-forming) (EC 6.2.1.4), encoded by sucC [EbC_13010] or sucD [EbC_13020].
- ADP + phosphate + succinyl-CoA(5-) ⇌ CoA + succinate(2-) + ATP in the intracellular. Succinate:CoA ligase (ADP-forming) (EC 6.2.1.4, 6.2.1.5), encoded by sucC [EbC_13010] or sucD [EbC_13020].
- H(+) + CoA + succinate(2-) + GTP ⇌ GDP(2-) + phosphate + succinyl-CoA(5-) in the intracellular. Succinate:CoA ligase (GDP-forming) (EC 6.2.1.4), encoded by sucC [EbC_13010] or sucD [EbC_13020].
- dihydrolipoylprotein + succinyl-CoA(5-) ⇌ CoA + [Dihydrolipoyllysine-residue succinyltransferase] S-succinyldihydrolipoyllysine in the intracellular. succinyl-CoA:enzyme N6-(dihydrolipoyl)lysine S-succinyltransferase (EC 2.3.1.61), encoded by odhB [EbC_13000] or lpdA [EbC_07500] or sucA [EbC_12990].
- succinate(2-) + Ubiquinone ⇌ Ubiquinol + fumarate(2-) in the intracellular. Succinate:ubiquinone oxidoreductase (EC 1.3.5.1), encoded by frdD [EbC_04370] or frdC [EbC_04380] or EBC_RS03730 [EbC_04390] or frdA [EbC_04400] or sdhC [EbC_12950] or sdhD [EbC_12960] or sdhA [EbC_12970] or EBC_RS08210 [EbC_12980] or EBC_RS10485 [EbC_17380].
- H2O + fumarate(2-) ⇌ (S)-malate in the intracellular. (S)-malate hydro-lyase (fumarate-forming) (EC 4.2.1.2), encoded by fumA [EbC_17360] or fumC [EbC_19740] or MetaCyc_GHYX_1795_MONOMER or MetaCyc_GHYX_2036_MONOMER.
- H(+) + NADH(2-) + oxaloacetate ⇌ NAD(+) + (S)-malate in the intracellular. (S)-malate:NAD+ oxidoreductase (EC 1.1.1.299, 1.1.1.37, 1.1.1.38), encoded by mdh [EbC_40570] or MetaCyc_GHYX_4149_MONOMER.
- H(+) + NADH(2-) + Enzyme N6-(lipoyl)lysine ⇌ dihydrolipoylprotein + NAD(+) in the intracellular. enzyme N6-(dihydrolipoyl)lysine:NAD+ oxidoreductase (EC 1.8.1.4), encoded by lpdA [EbC_07500] or sucA [EbC_12990] or odhB [EbC_13000] or aceE [EbC_07480] or aceF [EbC_07490].
- H(+) + oxalatosuccinate(3-) + NADPH ⇌ NADP(+) + isocitrate(3-) in the intracellular. Isocitrate:NADP+ oxidoreductase (EC 1.1.1.42), encoded by icd [EbC_16940].
- H2O + cis-aconitate(3-) ⇌ isocitrate(3-) in the intracellular. isocitrate hydro-lyase (cis-aconitate-forming) (EC 4.2.1.3), encoded by acnB [EbC_07510] or acnA [EbC_23630].